AGORA2 Salmonella enterica subsp enterica serovar Typhimurium str U288: Taurine and hypotaurine metabolism
Organism: Salmonella enterica subsp enterica serovar Typhimurium str U288
3 reactions and 7 genes.

reaction | equation | compartment | EC | gene rule | PMID
3-Sulfoalanine Carboxy-Lyase | L-cysteate(1-) + H+ => CO2 + Taurine | cytosol | 4.1.1.15, 4.1.1.29 | WP_001278580.1 or WP_000978695.1 | -
L-arginine:taurine amidinotransferase | L-arginine + Taurine <=> Ornithine + Taurocyamine | cytosol | - | STU288_RS20950 or STU288_RS00030 or WP_000130175.1 or STU288_RS08880 | -
Hypotaurine:NAD+ Oxidoreductase | H2O + Hypotaurine + NAD+ <=> H+ + NADH + Taurine | cytosol | - | WP_000160833.1 | -

Genes: WP_001278580.1, WP_000978695.1, STU288_RS20950, STU288_RS00030, WP_000130175.1, STU288_RS08880, WP_000160833.1